One subsystem of MAG9 (Sahak212/metabolic_models), a genome-scale metabolic model of an organism or community that the file does not name: 6 reactions and 1 gene.

reaction | equation | compartment | EC | gene rule | PMID
Dodecanoyl-[acyl-carrier-protein] hydrolase | H2O + Dodecanoyl-ACP => H+ + ACP + ddca | cytosol | 3.1.2.21 | contig_422_pilon_pilon_206083_208284 | -
fatty-acyl-ACP hydrolase | H2O + Decanoyl-ACP => H+ + ACP + Decanoate | cytosol | 3.1.2.14 | - | -
fatty-acyl-ACP hydrolase | H2O + Myristoyl-ACP => H+ + ACP + Myristic acid | cytosol | 3.1.2.14 | - | -
fatty-acyl-ACP hydrolase | H2O + Octanoyl-ACP => H+ + ACP + octanoate | cytosol | 3.1.2.14 | - | -
fatty-acyl-ACP hydrolase | H2O + Octadecanoyl-ACP => H+ + ACP + ocdca | cytosol | 3.1.2.14 | - | -
RXN-9548 | H2O + Stearoyl-[acyl-carrier protein] => H+ + ACP + ocdca | cytosol | 3.1.2.14 | - | -

Subsystem: acyl-[acyl-carrier protein] thioesterase pathway